A KEGG organism pathway
Organism: Chlamydia trachomatis D/SotonD1 (Prokaryotes > Bacteria > Chlamydiota > Chlamydia)
Derived from the reference map by orthology, which does not show that the pathway is active here.
Only part of this genome's gene assignments is listed here.

Reactions:
* Phenol => 4-Hydroxybenzoate. 4-Hydroxybenzoate <=> Phenol + CO2 (R01238, EC 4.1.1.61). Catalysed by flavin prenyltransferase: SOTOND1_00228.

Name of this pathway: Degradation of aromatic compounds - Chlamydia trachomatis D/SotonD1
KEGG pathway ctrd01220
Class: Pathway map
